Fructose and mannose metabolism in Bdellovibrio bacteriovorus SSB218315
Subsystem of AGORA2 Bdellovibrio bacteriovorus SSB218315, a genome-scale metabolic model of Bdellovibrio bacteriovorus SSB218315, version 2.01. It holds 5 reactions and 3 genes.

- GDP + H+ + D-Mannose 1-phosphate -> GDP-alpha-D-mannose(2-) + phosphate in the cytosol. Mannose-1-Phosphate Guanylyltransferase (GDP) (EC 2.7.7.22), encoded by B9G79_RS04565.
- D-Mannose 1-phosphate <-> D-Mannose 6-phosphate in the cytosol. Phosphomannomutase (EC 5.4.2.8), encoded by B9G79_RS00085.
- D-Mannose 6-phosphate <-> D-Fructose 6-phosphate in the cytosol. Mannose-6-Phosphate Isomerase (EC 5.3.1.8), encoded by B9G79_RS04660 or B9G79_RS04565.
- NAD+ + D-glucitol -> D-Fructose + H+ + NADH in the cytosol. D-Sorbitol Dehydrogenase (D-Fructose Producing) (EC 1.1.1.14, 1.1.1.15), no gene assigned.
- ATP + D-Fructose -> ADP + D-Fructose 6-phosphate + H+ in the cytosol. Hexokinase (D-Fructose:ATP) (EC 2.7.1.1, 2.7.1.4), no gene assigned.